Putida (Unsaif/metabolic_modelling_advancements): Methylglyoxal Metabolism
Organism: Pseudomonas putida KT2440
4 reactions and 7 genes.
The model file names no subsystems; reactions are grouped by the subsystem or pathway that their identifiers have in BiGG, VMH, KEGG or MetaCyc, so a group may be only a fragment of its pathway.

1. Methylglyoxal synthase, EC 4.2.3.3
   Dihydroxyacetone phosphate => Methylglyoxal + Phosphate  (cytosol)
   Genes: NP_744274.3 (can also be spontaneous)

2. Aldose reductase (methylglyoxal), EC 1.1.1.-
   H+ + Methylglyoxal + Nicotinamide adenine dinucleotide phosphate - reduced => Acetol + Nicotinamide adenine dinucleotide phosphate  (cytosol)
   Genes: NP_744517.1 or NP_745264.1 or NP_745318.1

3. Lactoylglutathione lyase, EC 4.4.1.5
   Reduced glutathione + Methylglyoxal => (R)-S-Lactoylglutathione  (cytosol)
   Genes: NP_745896.1

4. Hydroxyacylglutathione hydrolase, EC 3.1.2.6
   H2O + (R)-S-Lactoylglutathione => Reduced glutathione + H+ + D-Lactate  (cytosol)
   Genes: NP_742222.1 or NP_746262.1